Novobiocin biosynthesis in Bifidobacterium longum subsp. longum F8
Subsystem of Path2Models BMID000000142705, a genome-scale metabolic model of Bifidobacterium longum subsp. longum F8. It holds 1 reaction and 2 genes.
The model assigns no subsystems; reactions are grouped by the KEGG pathway of their KEGG reaction, so a group may be only a fragment of its pathway. Arrows are two-way because the pipeline did not curate directions.

1. L-tyrosine:2-oxoglutarate aminotransferase, EC 2.6.1.1, 2.6.1.5, 2.6.1.57, 2.6.1.9
   2-oxoglutarate + L-tyrosine zwitterion <-> 3-(4-hydroxyphenyl)pyruvate + L-glutamate  (intracellular)
   Genes: BIL_10060 or BIL_06570

Genes: BIL_10060, BIL_06570